GCA_900637515.1 (dienerlab/2026_strain_course): UDP-alpha-D-galactose biosynthesis
Organism: an organism or community that the file does not name
3 reactions and 1 gene.

1. UDPglucose 4-epimerase (rxn00214_c0), EC 5.1.3.2
   UDP-glucose <-> UDP-galactose  (cytosol)
   Genes: LR134375_1_1236
   MetaNetX MNXR105057

2. UDP-N-acetyl-D-glucosamine 4-epimerase (rxn00295_c0), EC 5.1.3.2
   UDP-N-acetylglucosamine <-> UDP-N-acetyl-D-galactosamine  (cytosol)
   Genes: LR134375_1_1236
   KEGG R00418; MetaNetX MNXR105027

3. dTDPglucose 4-epimerase (rxn02138_c0), EC 5.1.3.2
   dTDPglucose <-> dTDP-galactose  (cytosol)
   Genes: LR134375_1_1236
   KEGG R02984; MetaNetX MNXR107867